KBase model GCF_000242335.1, a genome-scale metabolic model of Prevotella dentalis DSM 3688: subsystems with one or two reactions
The model file names no subsystems; reactions are grouped by the subsystem or pathway that their identifiers have in BiGG, VMH, KEGG or MetaCyc, so a group may be only a fragment of its pathway.

- S-Ribosylhomocysteine → Homocysteine + 4-5-dihydroxy-2-3-pentanedione in the cytosol. S-ribosylhomocysteine lyase (EC 4.4.1.21), encoded by PREDE_RS13170.
Subsystem: S-adenosyl-L-methionine cycle I

- D-Arabinose5-phosphate ⇌ D-Ribulose5-phosphate in the cytosol. D-arabinose-5-phosphate aldose-ketose-isomerase (EC 5.3.1.13), encoded by PREDE_RS09470.
Subsystem: superpathway of (Kdo)2-lipid A biosynthesis

- H2S2O3 + O-Acetyl-L-serine + trdrd → Acetate + H+ + Sulfite + L-Cysteine + trdox in the cytosol. O3-acetyl-L-serine:thiosulfate 2-amino-2-carboxyethyltransferase (reducing, L-cysteine-forming) (EC 2.5.1.47, 2.5.1.49), encoded by PREDE_RS04850.
Subsystem: Cysteine Metabolism

- ATP + Acetate ⇌ ADP + Acetylphosphate in the cytosol. ATP:acetate phosphotransferase (EC 2.7.2.1, 2.7.2.15), encoded by PREDE_RS00680.
- Phosphate + Acetyl-CoA ⇌ CoA + Acetylphosphate in the cytosol. acetyl-CoA:phosphate acetyltransferase (EC 2.3.1.8), encoded by PREDE_RS00675.
Subsystem: Taurine and hypotaurine metabolism

- H2O [cytosol] → H2O [extracellular space]. H2Ot5, no gene assigned.
- L-Lysine [cytosol] + H+ [extracellular space] ⇌ L-Lysine [extracellular space] + H+ [cytosol]. L-lysine transport out via proton antiport reversible, encoded by PREDE_RS10545.
Subsystem: Transport, Vacuolar

- S-Dihydroorotate + Menaquinone 8 → Orotate + Menaquinol 8 in the cytosol. dihydroorotic acid (menaquinone-8) (EC 1.3.3.1), encoded by PREDE_RS04280 and PREDE_RS04275.
Subsystem: Purine and Pyrimidine Biosynthesis

- Sedoheptulose 1,7-bisphosphate ⇌ Glycerone-phosphate + D-Erythrose4-phosphate in the cytosol. Sedoheptulose 1,7-bisphosphate D-glyceraldehyde-3-phosphate-lyase (EC 4.1.2.-, 4.1.2.13), encoded by PREDE_RS01390.
- D-fructose-6-phosphate + Glyceraldehyde3-phosphate ⇌ D-Xylulose5-phosphate + D-Erythrose4-phosphate in the cytosol. D-Fructose 6-phosphate:D-glyceraldehyde-3-phosphate glycolaldehyde transferase (EC 2.2.1.1), encoded by PREDE_RS08565.
Subsystem: Carbon fixation in photosynthetic organisms

- ATP + NH3 + Undecaprenyl-diphospho-N-acetylmuramoyl-(N-acetylglucosamine)-L-alanyl-D-glutamyl-L-lysyl-D-alanyl-D-alanine → ADP + Phosphate + H+ + Undecaprenyl-diphospho-N-acetylmuramoyl-(N-acetylglucosamine)-L-alanyl-D-glutaminyl-L-lysyl-D-alanyl-D-alanine in the cytosol. Undecaprenyl-diphospho-N-acetylmuramoyl-(N-acetylglucosamine)- (EC 6.3.1.2), encoded by PREDE_RS07620.
Subsystem: Peptidoglycan Metabolism

- H+ [extracellular space] + Uridine [extracellular space] ⇌ H+ [cytosol] + Uridine [cytosol]. Uridine permease, encoded by PREDE_RS03325.
Subsystem: Transport, periplasmatic

- ATP + Lipoate ⇌ PPi + Lipoyl-AMP in the cytosol. ATP:lipoate adenylyltransferase (EC 2.7.7.63), encoded by PREDE_RS09545.
Subsystem: Lipoic acid metabolism

- 2 H+ + 2 O2- → O2 + H2O2 in the cytosol. Superoxide:superoxide oxidoreductase (EC 1.15.1.1), encoded by PREDE_RS08375.
Subsystem: superoxide radicals degradation

- H2O + GTP → Formate + H+ + 7,8-Dihydroneopterin 3'-triphosphate in the cytosol. GTP 7,8-8,9-dihydrolase (EC 3.5.4.16), encoded by PREDE_RS12950.
- 1-4-Dihydroxy-2-naphthoate + Farnesylfarnesylgeraniol → CO2 + PPi + 2-Demethylmenaquinol 8 in the cytosol. 1,4-dihydroxy-2-naphthoate octaprenyltransferase (EC 2.5.1.74), no gene assigned.
Subsystem: superpathway of chorismate metabolism

- H2O + Choline sulfate → Sulfate + H+ + Choline in the cytosol. Choline sulfate sulfohydrolase (EC 3.1.6.6), encoded by PREDE_RS06170.
Subsystem: choline-O-sulfate degradation

- 2-Oxo-6-aminocaproate → H2O + H+ + delta1-Piperideine-2-carboxylate in the cytosol. 6-Amino-2-oxohexanoate cyclation, no gene assigned.
Subsystem: Lysine degradation

- Fumarate + Menaquinol 8 ⇌ Succinate + Menaquinone 8 in the cytosol. fumarate reductase (EC 1.3.99.1), encoded by PREDE_RS07225 or (PREDE_RS07225 and PREDE_RS07230).
- Fumarate + 2-Demethylmenaquinol 8 ⇌ Succinate + 2-Demethylmenaquinone 8 in the cytosol. fumarate reductase (EC 1.3.99.1), encoded by PREDE_RS07225 or (PREDE_RS07225 and PREDE_RS07230).
Subsystem: Citric Acid Cycle

- NADH [cytosol] + 4.5 H+ [cytosol] + Ubiquinone-8 [cytosol] ⇌ NAD [cytosol] + 3.5 H+ [extracellular space] + Ubiquinol-8 [cytosol]. NADH dehydrogenase (ubiquinone-8 & 3.5 protons) (EC 1.6.5.3), encoded by PREDE_RS09430 and PREDE_RS09440 and PREDE_RS09415 and PREDE_RS09460 and PREDE_RS09425 and PREDE_RS09450 and PREDE_RS09420 and PREDE_RS09445 and PREDE_RS09435 and PREDE_RS09455.
Subsystem: Oxidoreduction of electron transfer metabolites

- Isopentenyldiphosphate + Farnesyldiphosphate → PPi + H+ + trans,trans,cis-Geranylgeranyl diphosphate in the cytosol. Farnesyl diphosphate:Isopentenyl diphosphate farnesyl cistransferase (EC 2.5.1.-), encoded by PREDE_RS06370 and PREDE_RS07180.
Subsystem: rubber biosynthesis

- ADP [cytosol] + Phosphate [cytosol] + 4 H+ [extracellular space] ⇌ H2O [cytosol] + ATP [cytosol] + 3 H+ [cytosol]. F(1)-ATPase (EC 3.6.3.14, 7.1.2.2), encoded by PREDE_RS12905 and PREDE_RS12900 and PREDE_RS12870 and PREDE_RS12865 and PREDE_RS12910.
Subsystem: ATP biosynthesis

- L-Alanine ⇌ D-Alanine in the cytosol. alanine racemase (EC 5.1.1.1), encoded by PREDE_RS13175.
- ATP + 2 D-Alanine → ADP + Phosphate + H+ + Ala-Ala in the cytosol. D-AlanineD-Alanine ligase (ADP-forming) (EC 6.3.2.4), no gene assigned.
Subsystem: D-Alanine metabolism

- ATP + CoA + Acetoacetate → PPi + AMP + H+ + Acetoacetyl-CoA in the cytosol. Acetoacetate:CoA ligase (AMP-forming) (EC 6.2.1.16), encoded by PREDE_RS00605 and PREDE_RS03620 and PREDE_RS02675 and PREDE_RS10775 and PREDE_RS02670.
Subsystem: Butanoate metabolism

- NADH + H+ + Ubiquinone-8 → NAD + Ubiquinol-8 in the cytosol. dihydronicotinamide adenine dinucleotide-coenzyme Q reductase (EC 1.6.5.2, 1.6.5.3, 1.6.5.9), encoded by PREDE_RS11520.
- Succinate + Ubiquinone-8 ⇌ Fumarate + Ubiquinol-8 in the cytosol. fumarate reductase complex (i.e. FRD, involved in anaerobic respiration, repressed in aerobic respiration) (EC 1.3.5.1, 1.3.99.1), encoded by PREDE_RS07225 or (PREDE_RS07225 and PREDE_RS07230).
Subsystem: aerobic respiration I (cytochrome c)

- UDP-N-acetylglucosamine + Undecaprenylphosphate ⇌ UMP + Undecaprenyl diphospho N-acetyl-glucosamine in the cytosol. UDP-N-acetyl-D-glucosamine:undecaprenyl-phosphate N-acetyl-D-glucosamine phosphotransferase (EC 2.7.8.33), encoded by PREDE_RS01755.
Subsystem: enterobacterial common antigen biosynthesis

- Phosphate [extracellular space] + 3 Na+ [extracellular space] ⇌ Phosphate [cytosol] + 3 Na+ [cytosol]. phosphate transport in/out via three Na+ symporter (EC 2.A.58.-.-), encoded by PREDE_RS06325 and PREDE_RS06320.
- Ca2+ [extracellular space] + H+ [cytosol] → Ca2+ [cytosol] + H+ [extracellular space]. calcium transport in/out via proton antiporter (EC 2.A.19.-.-), no gene assigned.
Subsystem: Transport, extracellular

- ATP + CoA + ocdca → PPi + AMP + H+ + strcoa in the cytosol. acyl-coenzyme A ligase (EC 6.2.1.3), encoded by PREDE_RS00605 and PREDE_RS03620 and PREDE_RS02675 and PREDE_RS10775 and PREDE_RS02670.
- ATP + CoA + Myristic acid → PPi + AMP + H+ + Myristoyl-CoA in the cytosol. acyl-coenzyme A ligase (EC 6.2.1.3), encoded by PREDE_RS00605 and PREDE_RS03620 and PREDE_RS02675 and PREDE_RS10775 and PREDE_RS02670.
Subsystem: long-chain fatty acid activation

- CO2 + H+ + Succinyl-CoA + Reducedferredoxin ⇌ CoA + 2-Oxoglutarate + Oxidizedferredoxin in the cytosol. 2-oxoglutarate synthase (rev) (EC 1.2.7.3), encoded by PREDE_RS06335 or PREDE_RS06340.
Subsystem: Central Metabolism

- Fumarate + FADH2 → FAD + Succinate + H+ in the cytosol. Succinate:(acceptor) oxidoreductase (EC 1.3.99.1), encoded by PREDE_RS07225 and PREDE_RS07230.
Subsystem: Carbon fixation pathways in prokaryotes

- H+ [extracellular space] + K+ [cytosol] ⇌ H+ [cytosol] + K+ [extracellular space]. potassium transport out via proton antiport (EC 2.A.37.-.-), encoded by PREDE_RS04770 or PREDE_RS04765.
Subsystem: Channel-type facilitator

- AMP + Triphosphate ⇌ ADP + PPi in the cytosol. adenylate kinase (Inorganic triphosphate), encoded by PREDE_RS01410.
Subsystem: Nucleotide Metabolism

- H2O + 4-Nitrophenyl phosphate → Phosphate + PNP in the cytosol. 4-Nitrophenyl phosphate phosphohydrolase (EC 3.1.3.1, 3.1.3.2, 3.1.3.41), encoded by PREDE_RS09685 and PREDE_RS10625.
Subsystem: Aminobenzoate degradation

- S-Dihydroorotate + Ubiquinone-8 → Orotate + Ubiquinol-8 in the cytosol. (S)-dihydroorotate:quinone oxidoreductase (EC 1.3.3.1, 1.3.5.2), encoded by PREDE_RS04280 and PREDE_RS04275.
Subsystem: superpathway of histidine, purine, and pyrimidine biosynthesis

- L-Alanine + H+ + Pimeloyl-CoA → CoA + CO2 + 8-Amino-7-oxononanoate in the cytosol. 6-Carboxyhexanoyl-CoA:L-alanine C-carboxyhexanoyltransferase (decarboxylating) (EC 2.3.1.47), encoded by PREDE_RS03955.
Subsystem: Biotin metabolism

- ATP + Sedoheptulose7-phosphate ⇌ ADP + H+ + Sedoheptulose 1,7-bisphosphate in the cytosol. ATP:Sedoheptulose 7-phosphate 1-phosphotransferase (EC 2.7.1.11), encoded by PREDE_RS12860.
Subsystem: sedoheptulose bisphosphate bypass

- ATP + Formate + GAR → ADP + Phosphate + H+ + N-Formyl-GAR in the cytosol. glycinamide ribonucleotide transformylase (EC 2.1.2.-), encoded by PREDE_RS02240.
Subsystem: superpathway of purine nucleotides de novo biosynthesis II

- ATP + CoA + octadecenoate ⇌ PPi + AMP + Octadecenoyl-CoA in the cytosol. fatty-acid--CoA ligase (octadecenoate), encoded by PREDE_RS00605 and PREDE_RS03620 and PREDE_RS02675 and PREDE_RS10775 and PREDE_RS02670.
Subsystem: Fatty acid activation

- 2-Oxoglutarate + L-Phenylalanine ⇌ L-Glutamate + Phenylpyruvate in the cytosol. L-Phenylalanine:2-oxoglutarate aminotransferase (EC 2.6.1.1, 2.6.1.5, 2.6.1.57), encoded by PREDE_RS04105 or PREDE_RS03370.
Subsystem: Phenylalanine metabolism

- 6 NADH + 7 Acetyl-CoA + 5 H2O2 + 7 H+ → 6 H2O + 6 NAD + 5 O2 + 6 CoA + Tetradecenoyl-CoA in the cytosol. Fatty acid oxidation (double bond on odd num. carbon), peroxisomal, no gene assigned.
- 8 NADH + 9 Acetyl-CoA + 7 H2O2 + 9 H+ → 8 H2O + 8 NAD + 7 O2 + 8 CoA + Octadecenoyl-CoA in the cytosol. Fatty acid oxidation (double bond on odd num. carbon), peroxisomal, no gene assigned.
Subsystem: Fatty Acid Degradation

- 3 H+ + kdo2-lipid a + ADP-L-glycero-D-manno-heptose → ADP + heptosyl-kdo2-lipidA in the cytosol. heptosyltransferase I (LPS core synthesis) (EC 2.4.-.-), no gene assigned.
- ADP-L-glycero-D-manno-heptose + heptosyl-kdo2-lipidA → ADP + heptosyl-heptosyl-kdo2-lipidA in the cytosol. heptosyltransferase II (LPS core synthesis) (EC 2.-.-.-), no gene assigned.
Subsystem: Lipid A-core biosynthesis (E. coli K-12)

- H2O + NAD + p-Hydroxybenzaldehyde → NADH + 2 H+ + 4-Hydroxybenzoate in the cytosol. 4-hydroxybenzaldehyde:NAD+ oxidoreductase (EC 1.2.1.28, 1.2.1.64), no gene assigned.
Subsystem: Toluene degradation

- Isopentenyldiphosphate + all-trans-Hexaprenyl diphosphate → PPi + H+ + all-trans-Heptaprenyl diphosphate in the cytosol. trans-hexaprenyltranstransferase (EC 2.5.1.-, 2.5.1.30), no gene assigned.
Subsystem: Teichoic acid biosynthesis

- NAD + 2-Isopropylmalate → NADH + CO2 + 4MOP in the cytosol. 3-isopropylmalate dehydrogenase, no gene assigned.
Subsystem: Valine, leucine, and isoleucine metabolism

- NAD + CoA + 4MOP → NADH + CO2 + Isovaleryl-CoA in the cytosol. 4-methyl-2-oxopentanoate:NAD+ oxidoreductase (CoA-mehtylpropanoylating) (EC 1.2.1.25), no gene assigned.
Subsystem: L-leucine degradation I

- L-Aspartate + H+ → CO2 + beta-Alanine in the cytosol. L-aspartate 1-carboxy-lyase (beta-alanine-forming) (EC 4.1.1.11, 4.1.1.15), no gene assigned.
- ATP + beta-Alanine + Pantoate → PPi + AMP + 2 H+ + PAN in the cytosol. (R)-Pantoate:beta-alanine ligase (AMP-forming) (EC 6.3.2.1), no gene assigned.
Subsystem: beta-Alanine metabolism

- Pyruvate + L-Aspartate4-semialdehyde → 2 H2O + H+ + Dihydrodipicolinate in the cytosol. L-Aspartate-4-semialdehyde hydro-lyase (adding pyruvate and cyclizing) (EC 4.2.1.52), no gene assigned.
Subsystem: L-lysine biosynthesis I

- NAD + CoA + 3MOP → NADH + CO2 + 2-Methylbutyryl-CoA in the cytosol. (S)-3-methyl-2-oxopentanoate:NAD+ 2-oxidoreductase (CoA-methylbutanoylating) (EC 1.2.1.-, 1.2.1.25), no gene assigned.
Subsystem: L-isoleucine degradation I

- 2 H2O + NADP + Octadecenoyl-CoA → NADPH + O2 + 2 H+ + strcoa in the cytosol. stearoyl-CoA desaturase (n-C18:0CoA -> n-C18:1CoA), no gene assigned.
Subsystem: Fatty Acid Metabolism

- Glycerol-3-phosphate + strcoa → CoA + 1-octadecanoyl-sn-glycerol 3-phosphate in the cytosol. acyl-CoA:sn-glycerol-3-phosphate 1-O-acyltransferase (EC 2.3.1.15), no gene assigned.
Subsystem: superpathway of phospholipid biosynthesis I (bacteria)

- 7 H2O + 15 NADP + 9 CoA + 8 CO2 + octadecenoate → 15 NADPH + Acetyl-CoA + 22 H+ + 8 Malonyl-CoA in the cytosol. b-ketoacyl synthetase (n-C18:1), no gene assigned.
Subsystem: Fatty acid synthesis

- Sulfate + 3 H+ + 2 Cytochrome c2+ → H2O + Sulfite + 2 Cytochrome c3+ in the cytosol. Sulfite:ferricytochrome-c oxidoreductase (EC 1.8.2.1), no gene assigned.
Subsystem: Sulfur metabolism